Carbon fixation in photosynthetic organisms in Citrobacter amalonaticus
Subsystem of 35703.153 (emmamglass/ProbioticsAndWomensHealth), a genome-scale metabolic model of Citrobacter amalonaticus. It holds 3 reactions and 10 genes.
The model file names no subsystems; reactions are grouped by the subsystem or pathway that their identifiers have in BiGG, VMH, KEGG or MetaCyc, so a group may be only a fragment of its pathway.
Gene identifiers with a prefix, such as caf:AL524_09785, appear to be sequence matches in KEGG and can belong to other species.

- D-fructose-6-phosphate + Glyceraldehyde3-phosphate <-> D-Xylulose5-phosphate + D-Erythrose4-phosphate in the cytosol. Transketolase, Putative (EC 2.2.1.1), encoded by caf:AL524_09785 or caf:AL524_19735 or apv:Apar_0129 or caf:AL524_22660 or caf:AL524_19730.
- Glycerone-phosphate + D-Erythrose4-phosphate <-> Sedoheptulose 1,7-bisphosphate in the cytosol. Sedoheptulose 1,7-Bisphosphate D-Glyceraldehyde-3-Phosphate-Lyase (EC 4.1.2.-, 4.1.2.13), encoded by caf:AL524_11530 or caf:AL524_03975 or caf:AL524_20940 or caf:AL524_22615.
- ATP + D-Ribulose5-phosphate <-> D-Ribulose 1,5-bisphosphate + ADP + H+ in the cytosol. 5-phosphoribulose kinase (EC 2.7.1.19), encoded by caf:AL524_00980.